One subsystem of Bifidobacterium longum infantis ATCC 15697 (SysBioengLab/iLR578), a genome-scale metabolic model of Bifidobacterium longum subsp. infantis: 15 reactions and 9 genes.

- 3-Carboxy-3-hydroxy-4-methylpentanoate + CoA + H+ <-> 3-methyl-2-oxobutanoate + Acetyl-CoA + H2O in the cytosol. 3-methyl-2-oxobutanoate synthase (EC 2.3.3.13, 4.1.3.12), encoded by Blon_0170.
- 2-Oxoglutarate + L-valine <-> 3-methyl-2-oxobutanoate + L-glutamate(1-) in the cytosol. Valine Transaminase (EC 2.6.1.42, 2.6.1.6), encoded by Blon_1574. KEGG R01214.
- 2-Oxoglutarate + L-isoleucine <-> 3-methyl-2-oxopentanoate + L-glutamate(1-) in the cytosol. Isoleucine Transaminase (EC 2.6.1.42), encoded by Blon_1574. KEGG R02199.
- 2-Oxoglutarate + L-leucine <-> 4-methyl-2-oxopentanoate + L-glutamate(1-) in the cytosol. Leucine Transaminase (EC 2.6.1.42, 2.6.1.6, 2.6.1.67), encoded by Blon_1574. KEGG R01090.
- (R)-2,3-Dihydroxy-3-methylbutanoate -> 3-methyl-2-oxobutanoate + H2O in the cytosol. dihydroxy-acid dehydratase (2,3-dihydroxy-3-methylbutanoate) (EC 4.2.1.9), encoded by Blon_2134. KEGG R04441.
- 3-Carboxy-2-hydroxy-4-methylpentanoate + NAD+ <-> 3-Carboxy-4-methyl-2-oxopentanoate + H+ + NADH in the cytosol. 3-isopropylmalate dehydrogenase (EC 1.1.1.85), encoded by Blon_2070.
- 3-Carboxy-4-methyl-2-oxopentanoate + H+ -> 4-methyl-2-oxopentanoate + CO2 in the cytosol. 2-Oxo-4-methyl-3-carboxypentanoate decarboxylation (EC 1.1.1.85), no gene assigned. KEGG R01652.
- (R)-2,3-Dihydroxy-3-methylbutanoate + NADP+ <-> (S)-2-Acetolactate + H+ + NADPH in the cytosol. ketol-acid reductoisomerase (2,3-dihydroxy-3-methylbutanoate) (EC 1.1.1.86), encoded by Blon_0131 or Blon_0136. KEGG R04439.
- (S)-2-Acetolactate + Thiamine diphosphate <-> Hydroxy ethyl Thiamin diphosphate + pyruvate in the cytosol. 2-Acetolactate pyruvate-lyase (carboxylating) (EC 2.2.1.6), encoded by Blon_0398 and Blon_0399.
- 2-Oxobutanoate + Hydroxy ethyl Thiamin diphosphate <-> (S)-2-Aceto-2-hydroxybutanoate + Thiamine diphosphate in the cytosol. (S)-2-Aceto-2-hydroxybutanoate pyruvate-lyase (carboxylating) (EC 2.2.1.6), encoded by Blon_0398 and Blon_0399.
- (S)-2-Aceto-2-hydroxybutanoate + H+ + NADPH <-> (R)-2,3-Dihydroxy-3-methylpentanoate + NADP+ in the cytosol. ketol-acid reductoisomerase (2-Acetolactate) (EC 1.1.1.86), encoded by Blon_0131 or Blon_0136.
- (R)-2,3-Dihydroxy-3-methylpentanoate -> 3-methyl-2-oxopentanoate + H2O in the cytosol. Dihydroxy-acid dehydratase (2,3-dihydroxy-3-methylpentanoate) (EC 4.2.1.9), encoded by Blon_2465. KEGG R05070.
- H+ + pyruvate + Thiamine diphosphate -> CO2 + Hydroxy ethyl Thiamin diphosphate in the cytosol. pyruvatethiamin diphosphate acetaldehydetransferase (EC 2.2.1.6), encoded by Blon_0398 and Blon_0399.
- S-Acetyldihydrolipoamide + Thiamine diphosphate -> Hydroxy ethyl Thiamin diphosphate + lipoamide in the cytosol. Lipoamide synthase (EC 1.2.4.1), no gene assigned.
- (R)-2,3-Dihydroxy-3-methylbutanoate + NADP+ <-> 2-Oxo-3-hydroxyisovalerate + H+ + NADPH in the cytosol. ketol-acid reductoisomerase (2,3-dihydroxy-3-methylbutanoate) (EC 1.1.1.86), encoded by Blon_0131 or Blon_0136.

Subsystem: Valine, leucine, and isoleucine metabolism